# Nucleotide metabolism - Chiloscyllium plagiosum (whitespotted bambooshark)
KEGG pathway cpla01232
Organism: Chiloscyllium plagiosum (whitespotted bambooshark) (Eukaryotes > Animals > other Vertebrates > Cartilaginous fishes)
Genes are placed on KEGG's reference pathway by orthology. The organism may not use every step.
Class: Pathway map

Deoxyribonucleotide biosynthesis, ADP/GDP/CDP/UDP => dATP/dGTP/dCTP/dUTP (module M00053, complete in this genome):
Step 1: ADP => dADP. dADP + Thioredoxin disulfide + H2O <=> Thioredoxin + ADP (R02017, EC 1.17.4.1). Catalysed by ribonucleoside-diphosphate reductase subunit M1: rrm1 (122550984); ribonucleoside-diphosphate reductase subunit M2: rrm2 (122541317), rrm2l (122563659).
Step 2: dADP <=> dATP. ATP + dADP <=> ADP + dATP (R01137, EC 2.7.4.6). Catalysed by nucleoside-diphosphate kinase: nme6 (122552570), nme7 (122555166), 122560642, nme3 (122560868), 122562312; adenylate/nucleoside-diphosphate kinase: ak9 (122540027).
Step 3: New starting compound: GDP => dGDP. dGDP + Thioredoxin disulfide + H2O <=> GDP + Thioredoxin (R02019, EC 1.17.4.1). Catalysed by ribonucleoside-diphosphate reductase subunit M1: rrm1; ribonucleoside-diphosphate reductase subunit M2: rrm2, rrm2l.
Step 4: dGDP <=> dGTP. ATP + dGDP <=> ADP + dGTP (R01857, EC 2.7.4.6). Catalysed by nucleoside-diphosphate kinase: nme6, nme7, 122560642, nme3, 122562312; adenylate/nucleoside-diphosphate kinase: ak9.
Step 5: New starting compound: CDP => dCDP. dCDP + Thioredoxin disulfide + H2O <=> Thioredoxin + CDP (R02024, EC 1.17.4.1). Catalysed by ribonucleoside-diphosphate reductase subunit M1: rrm1; ribonucleoside-diphosphate reductase subunit M2: rrm2, rrm2l.
Step 6: dCDP <=> dCTP. ATP + dCDP <=> ADP + dCTP (R02326, EC 2.7.4.6). Catalysed by nucleoside-diphosphate kinase: nme6, nme7, 122560642, nme3, 122562312; adenylate/nucleoside-diphosphate kinase: ak9.
Step 7: New starting compound: UDP <=> dUDP. dUDP + Thioredoxin disulfide + H2O <=> Thioredoxin + UDP (R02018, EC 1.17.4.1). Catalysed by ribonucleoside-diphosphate reductase subunit M1: rrm1; ribonucleoside-diphosphate reductase subunit M2: rrm2, rrm2l.
Step 8: dUDP <=> dUTP. ATP + dUDP <=> ADP + dUTP (R02331, EC 2.7.4.6). Catalysed by nucleoside-diphosphate kinase: nme6, nme7, 122560642, nme3, 122562312; adenylate/nucleoside-diphosphate kinase: ak9.

Adenine ribonucleotide degradation, AMP => Urate (module M00958, complete in this genome):
Step 1: AMP => IMP. AMP + H2O <=> IMP + Ammonia (R00181, EC 3.5.4.6). Catalysed by AMP deaminase: ampd3a (122558085), 122563090, ampd1 (122563297).
Step 2: IMP => Inosine. IMP + H2O <=> Inosine + Orthophosphate (R01126, EC 3.1.3.5). Catalysed by 5'-nucleotidase: 122540569, 122543083, 122548590, 122554964, 122557851, nt5m (122560810), nt5c2a (122561257), 122563770; 5'-nucleotidase: nt5e (122552947).
Step 3: From the substrate of step 1: AMP => Adenosine. AMP + H2O <=> Adenosine + Orthophosphate (R00183, EC 3.1.3.5). Catalysed by 5'-nucleotidase: 122540569, 122543083, 122548590, 122554964, 122557851, nt5m, nt5c2a, 122563770; 5'-nucleotidase: nt5e.
Step 4: Adenosine => Inosine. Adenosine + H2O <=> Inosine + Ammonia (R01560, EC 3.5.4.4). Catalysed by adenosine deaminase: 122549383, ada (122560088); purine-nucleoside/S-methyl-5'-thioadenosine phosphorylase / adenosine deaminase: lacc1 (122554915); adenosine deaminase CECR1: ada2a (122559636).
Step 5: Inosine <=> Hypoxanthine. Inosine + Orthophosphate <=> Hypoxanthine + alpha-D-Ribose 1-phosphate (R01863, EC 2.4.2.1). Catalysed by purine-nucleoside phosphorylase: pnp6 (122558598), pnp4a (122559970); purine-nucleoside/S-methyl-5'-thioadenosine phosphorylase / adenosine deaminase: lacc1.
Step 6: Hypoxanthine => Xanthine. Hypoxanthine + NAD+ + H2O <=> Xanthine + NADH + H+ (R01768, EC 1.17.1.4). Catalysed by xanthine dehydrogenase/oxidase: xdh (122540106), 122559054. Alternatively: Hypoxanthine + Oxygen + H2O <=> Xanthine + Hydrogen peroxide (R01769, EC 1.17.3.2). Catalysed by xanthine dehydrogenase/oxidase: xdh, 122559054.
Step 7: Xanthine => Urate. Xanthine + NAD+ + H2O <=> Urate + NADH + H+ (R02103, EC 1.17.1.4). Catalysed by xanthine dehydrogenase/oxidase: xdh, 122559054. Alternatively: Xanthine + H2O + Oxygen <=> Urate + Hydrogen peroxide (R02107, EC 1.17.3.2). Catalysed by xanthine dehydrogenase/oxidase: xdh, 122559054.

Pyrimidine deoxyribonucleotide biosynthesis, UDP => dTTP (module M00938, complete in this genome):
Step 1: UDP <=> dUDP. Reaction R02018 (rrm1, rrm2, rrm2l), as in step 7 of module M00053.
Step 2: dUDP <=> dUTP. Reaction R02331 (nme6, nme7, 122560642, nme3, 122562312, ak9), as in step 8 of module M00053.
Step 3: dUTP => dUMP. dUTP + H2O <=> dUMP + Diphosphate (R02100, EC 3.6.1.23). Catalysed by dUTP diphosphatase: dut (122542460), 122544204.
Step 4: dUMP => dTMP. dUMP + 5,10-Methylenetetrahydrofolate <=> Dihydrofolate + dTMP (R02101, EC 2.1.1.45). Catalysed by thymidylate synthase: tyms (122549470).
Step 5: dTMP => dTDP. ATP + dTMP <=> ADP + dTDP (R02094, EC 2.7.4.9). Catalysed by dTMP kinase: dtymk (122555697).
Step 6: dTDP <=> dTTP. ATP + dTDP <=> ADP + dTTP (R02093, EC 2.7.4.6). Catalysed by nucleoside-diphosphate kinase: nme6, nme7, 122560642, nme3, 122562312; adenylate/nucleoside-diphosphate kinase: ak9.

Adenine ribonucleotide biosynthesis, IMP => ADP,ATP (module M00049, complete in this genome):
Step 1: IMP => N6-(1,2-Dicarboxyethyl)-AMP. GTP + IMP + L-Aspartate <=> GDP + Orthophosphate + N6-(1,2-Dicarboxyethyl)-AMP (R01135, EC 6.3.4.4). Catalysed by adenylosuccinate synthase: adss2 (122552654), adss1 (122553565).
Step 2: N6-(1,2-Dicarboxyethyl)-AMP => AMP. N6-(1,2-Dicarboxyethyl)-AMP <=> Fumarate + AMP (R01083, EC 4.3.2.2). Catalysed by adenylosuccinate lyase: adsl (122542338).
Step 3: AMP <=> ADP. ATP + AMP <=> 2 ADP (R00127, EC 2.7.4.3). Catalysed by adenylate kinase: ak7b (122553377), ak5 (122554134), ak2 (122563561), ak8 (122564895), 122564928; adenylate kinase: ak6 (122558967); adenylate/nucleoside-diphosphate kinase: ak9. Alternatively: Nucleoside triphosphate + AMP <=> NDP + ADP (R00333, EC 2.7.4.10). Catalysed by nucleoside-triphosphate--adenylate kinase: ak3 (122565159).
Step 4: ADP <=> ATP. ATP + NDP <=> ADP + Nucleoside triphosphate (R00331, EC 2.7.4.6). Catalysed by nucleoside-diphosphate kinase: nme6, nme7, 122560642, nme3, 122562312; adenylate/nucleoside-diphosphate kinase: ak9.

Guanine ribonucleotide biosynthesis, IMP => GDP,GTP (module M00050, complete in this genome):
Step 1: IMP => Xanthosine 5'-phosphate. IMP + NAD+ + H2O <=> Xanthosine 5'-phosphate + NADH + H+ (R01130, EC 1.1.1.205). Catalysed by IMP dehydrogenase: impdh2 (122559268), impdh1a (122561467).
Step 2: Xanthosine 5'-phosphate => GMP. ATP + Xanthosine 5'-phosphate + Ammonia <=> AMP + Diphosphate + GMP (R01230, EC 6.3.5.2). Catalysed by GMP synthase (glutamine-hydrolysing): gmps (122555915). Alternatively: ATP + Xanthosine 5'-phosphate + L-Glutamine + H2O <=> AMP + Diphosphate + GMP + L-Glutamate (R01231, EC 6.3.5.2). Catalysed by GMP synthase (glutamine-hydrolysing): gmps.
Step 3: GMP <=> GDP. ATP + GMP <=> ADP + GDP (R00332, EC 2.7.4.8). Catalysed by guanylate kinase: 122550134.
Step 4: GDP <=> GTP. ATP + GDP <=> ADP + GTP (R00330, EC 2.7.4.6). Catalysed by nucleoside-diphosphate kinase: nme6, nme7, 122560642, nme3, 122562312; adenylate/nucleoside-diphosphate kinase: ak9.

Pyrimidine ribonucleotide biosynthesis, UMP => UDP/UTP,CDP/CTP (module M00052, complete in this genome):
Step 1: UMP <=> UDP. ATP + UMP <=> ADP + UDP (R00158, EC 2.7.4.14). Catalysed by UMP-CMP kinase: cmpk1 (122554362); UMP-CMP kinase 2, mitochondrial: cmpk2 (122541579).
Step 2: UDP <=> UTP. ATP + UDP <=> ADP + UTP (R00156, EC 2.7.4.6). Catalysed by nucleoside-diphosphate kinase: nme6, nme7, 122560642, nme3, 122562312; adenylate/nucleoside-diphosphate kinase: ak9.
Step 3: UTP => CTP. ATP + UTP + Ammonia <=> ADP + Orthophosphate + CTP (R00571, EC 6.3.4.2). Catalysed by CTP synthase: 122563484. Alternatively: ATP + UTP + L-Glutamine + H2O <=> ADP + Orthophosphate + CTP + L-Glutamate (R00573, EC 6.3.4.2). Catalysed by CTP synthase: 122563484.
Step 4: CTP <=> CDP. ATP + CDP <=> ADP + CTP (R00570, EC 2.7.4.6). Catalysed by nucleoside-diphosphate kinase: nme6, nme7, 122560642, nme3, 122562312; adenylate/nucleoside-diphosphate kinase: ak9.

Guanine ribonucleotide degradation, GMP => Urate (module M00959, complete in this genome):
Step 1: GMP => Guanosine. GMP + H2O <=> Guanosine + Orthophosphate (R01227, EC 3.1.3.5). Catalysed by 5'-nucleotidase: 122540569, 122543083, 122548590, 122554964, 122557851, nt5m, nt5c2a, 122563770; 5'-nucleotidase: nt5e.
Step 2: Guanosine <=> Guanine. Guanosine + Orthophosphate <=> Guanine + alpha-D-Ribose 1-phosphate (R02147, EC 2.4.2.1). Catalysed by purine-nucleoside phosphorylase: pnp6, pnp4a; purine-nucleoside/S-methyl-5'-thioadenosine phosphorylase / adenosine deaminase: lacc1.
Step 3: Guanine => Xanthine. Guanine + H2O <=> Xanthine + Ammonia (R01676, EC 3.5.4.3). Catalysed by guanine deaminase: gda (122563068).
Step 4: Xanthine => Urate. Reaction R02103 (xdh, 122559054), as in step 7 of module M00958. Alternatively: Reaction R02107 (xdh, 122559054), as in step 7 of module M00958.

Further reactions:
- ADP => AMP. ADP + H2O <=> AMP + Orthophosphate (R00122, EC 3.6.1.5). Catalysed by apyrase: entpd3 (122549238), entpd1 (122561251), 122564689.
- Adenine <=> AMP. AMP + Diphosphate <=> Adenine + 5-Phospho-alpha-D-ribose 1-diphosphate (R00190, EC 2.4.2.7). Catalysed by adenine phosphoribosyltransferase: aprt (122558315).
- Hypoxanthine => IMP. IMP + Diphosphate <=> Hypoxanthine + 5-Phospho-alpha-D-ribose 1-diphosphate (R01132, EC 2.4.2.8). Catalysed by hypoxanthine phosphoribosyltransferase: hprt1l (122558221), hprt1 (122561990).
- GDP => GMP. GDP + H2O <=> GMP + Orthophosphate (R00328, EC 3.6.1.5, 3.6.1.6). Catalysed by apyrase: entpd3, entpd1, 122564689; ectonucleoside triphosphate diphosphohydrolase 5/6: entpd6 (122553016), entpd5a (122553384); soluble calcium-activated nucleotidase 1: cant1a (122562212); ectonucleoside triphosphate diphosphohydrolase 4: entpd4 (122543042), 122561324.
- GMP => IMP. IMP + Ammonia + NADP+ <=> GMP + NADPH + H+ (R01134, EC 1.7.1.7). Catalysed by GMP reductase: 122546944, gmpr (122564340).
- Deoxyguanosine => dGMP. ATP + Deoxyguanosine <=> ADP + dGMP (R01967, EC 2.7.1.113). Catalysed by deoxycitidine/deoxyadenosine/deoxyguanosine kinase: 122539294, 122543151, zgc:110540 (122556652).
- dGMP => Deoxyguanosine. dGMP + H2O <=> Deoxyguanosine + Orthophosphate (R01968, EC 3.1.3.5, 3.1.3.89). Catalysed by 5'-nucleotidase: 122540569, 122543083, 122548590, 122554964, 122557851, nt5m, nt5c2a, 122563770; 5'-deoxynucleotidase: hddc2 (122544672); 5'-nucleotidase: nt5e.
- Deoxyguanosine <=> Guanine. Deoxyguanosine + Orthophosphate <=> Guanine + 2-Deoxy-D-ribose 1-phosphate (R01969, EC 2.4.2.1). Catalysed by purine-nucleoside phosphorylase: pnp6, pnp4a.
- Guanine => GMP. GMP + Diphosphate <=> Guanine + 5-Phospho-alpha-D-ribose 1-diphosphate (R01229, EC 2.4.2.8). Catalysed by hypoxanthine phosphoribosyltransferase: hprt1l, hprt1.
- dGMP <=> dGDP. ATP + dGMP <=> ADP + dGDP (R02090, EC 2.7.4.8). Catalysed by guanylate kinase: 122550134.
- CDP => CMP. CDP + H2O <=> CMP + Orthophosphate (R00514, EC 3.6.1.5). Catalysed by apyrase: entpd3, entpd1, 122564689.
- UMP => Uridine. UMP + H2O <=> Uridine + Orthophosphate (R00963, EC 3.1.3.5). Catalysed by 5'-nucleotidase: 122540569, 122543083, 122548590, 122554964, 122557851, nt5m, nt5c2a, 122563770; 5'-nucleotidase: nt5e.
- Uridine => UMP. ATP + Uridine <=> ADP + UMP (R00964, EC 2.7.1.48). Catalysed by uridine kinase: 122540162, uck2a (122554587), uckl1b (122560129).
- Uridine => UMP. GTP + Uridine <=> GDP + UMP (R00968, EC 2.7.1.48). Catalysed by uridine kinase: 122540162, uck2a, uckl1b.
- Uridine <=> Uracil. Uridine + Orthophosphate <=> Uracil + alpha-D-Ribose 1-phosphate (R01876, EC 2.4.2.3). Catalysed by uridine phosphorylase: 122551619, 122564409.
- CMP => Cytidine. CMP + H2O <=> Cytidine + Orthophosphate (R00511, EC 3.1.3.5, 3.1.3.91). Catalysed by 5'-nucleotidase: 122540569, 122543083, 122548590, 122554964, 122557851, nt5m, nt5c2a, 122563770; 5'-nucleotidase: nt5e; 7-methylguanosine nucleotidase: 122539719, nt5c3a (122549271).
- Cytidine => CMP. ATP + Cytidine <=> ADP + CMP (R00513, EC 2.7.1.48). Catalysed by uridine kinase: 122540162, uck2a, uckl1b.
- CMP <=> CDP. ATP + CMP <=> ADP + CDP (R00512, EC 2.7.4.14). Catalysed by UMP-CMP kinase: cmpk1; UMP-CMP kinase 2, mitochondrial: cmpk2.
- Cytidine => CMP. GTP + Cytidine <=> GDP + CMP (R00517, EC 2.7.1.48). Catalysed by uridine kinase: 122540162, uck2a, uckl1b.
- Cytidine => Uridine. Cytidine + H2O <=> Uridine + Ammonia (R01878, EC 3.5.4.5). Catalysed by cytidine deaminase: 122542068.
- dCMP => dUMP. dCMP + H2O <=> dUMP + Ammonia (R01663, EC 3.5.4.12). Catalysed by dCMP deaminase: dctd (122557482).
- dUMP => dUDP. ATP + dUMP <=> ADP + dUDP (R02098, EC 2.7.4.9). Catalysed by dTMP kinase: dtymk.
- dUMP => Deoxyuridine. dUMP + H2O <=> Deoxyuridine + Orthophosphate (R02102, EC 3.1.3.5, 3.1.3.89). Catalysed by 5'-nucleotidase: 122540569, 122543083, 122548590, 122554964, 122557851, nt5m, nt5c2a, 122563770; 5'-deoxynucleotidase: hddc2; 5'-nucleotidase: nt5e.
- Deoxyuridine => dUMP. ATP + Deoxyuridine <=> ADP + dUMP (R02099, EC 2.7.1.21). Catalysed by thymidine kinase: tk2 (122558214), tk1 (122562222).
- dCMP => Deoxycytidine. dCMP + H2O <=> Deoxycytidine + Orthophosphate (R01664, EC 3.1.3.5, 3.1.3.89). Catalysed by 5'-nucleotidase: 122540569, 122543083, 122548590, 122554964, 122557851, nt5m, nt5c2a, 122563770; 5'-deoxynucleotidase: hddc2; 5'-nucleotidase: nt5e.
- Deoxycytidine => dCMP. ATP + Deoxycytidine <=> ADP + dCMP (R01666, EC 2.7.1.74). Catalysed by deoxycitidine/deoxyadenosine/deoxyguanosine kinase: 122539294, 122543151, zgc:110540.
- dCMP <=> dCDP. ATP + dCMP <=> ADP + dCDP (R01665, EC 2.7.4.14). Catalysed by UMP-CMP kinase: cmpk1; UMP-CMP kinase 2, mitochondrial: cmpk2.
- Deoxycytidine => Deoxyuridine. Deoxycytidine + H2O <=> Deoxyuridine + Ammonia (R02485, EC 3.5.4.5). Catalysed by cytidine deaminase: 122542068.
- dTMP => Thymidine. dTMP + H2O <=> Thymidine + Orthophosphate (R01569, EC 3.1.3.5, 3.1.3.89). Catalysed by 5'-nucleotidase: 122540569, 122543083, 122548590, 122554964, 122557851, nt5m, nt5c2a, 122563770; 5'-deoxynucleotidase: hddc2; 5'-nucleotidase: nt5e.
- Thymidine => dTMP. ATP + Thymidine <=> ADP + dTMP (R01567, EC 2.7.1.21). Catalysed by thymidine kinase: tk2, tk1.
- Thymidine <=> Thymine. Thymidine + Orthophosphate <=> Thymine + 2-Deoxy-D-ribose 1-phosphate (R01570, EC 2.4.2.4). Catalysed by thymidine phosphorylase: tymp (122561777).
- dTDP => dTMP. dTDP + H2O <=> dTMP + Orthophosphate (R02092, EC 3.6.1.5). Catalysed by apyrase: entpd3, entpd1, 122564689.
- dTTP => dTDP. dTTP + H2O <=> dTDP + Orthophosphate (R02095, EC 3.6.1.5). Catalysed by apyrase: entpd3, entpd1, 122564689.
- dTTP => dTMP. dTTP + H2O <=> dTMP + Diphosphate (R11323, EC 3.6.1.9, 3.6.1.-). Catalysed by ectonucleotide pyrophosphatase/phosphodiesterase family member 1/3: 122539873, 122544234; putative bifunctional nucleoside triphosphate pyrophosphatase / methyltransferase: asmtl (122550914).
- Adenosine <=> AMP. ATP + Adenosine <=> ADP + AMP (R00185, EC 2.7.1.20). Catalysed by adenosine kinase: 122541855.
- Adenosine <=> Adenine. Adenosine + Orthophosphate <=> Adenine + alpha-D-Ribose 1-phosphate (R01561, EC 2.4.2.1). Catalysed by purine-nucleoside phosphorylase: pnp6, pnp4a; purine-nucleoside/S-methyl-5'-thioadenosine phosphorylase / adenosine deaminase: lacc1.
- Xanthine => Xanthosine 5'-phosphate. Xanthosine 5'-phosphate + Diphosphate <=> Xanthine + 5-Phospho-alpha-D-ribose 1-diphosphate (R02142, EC 2.4.2.8). Catalysed by hypoxanthine phosphoribosyltransferase: hprt1l, hprt1.
- Xanthosine 5'-phosphate => Xanthosine. Xanthosine 5'-phosphate + H2O <=> Xanthosine + Orthophosphate (R02719, EC 3.1.3.5). Catalysed by 5'-nucleotidase: 122540569, 122543083, 122548590, 122554964, 122557851, nt5m, nt5c2a, 122563770; 5'-nucleotidase: nt5e.
- Xanthosine <=> Xanthine. Xanthosine + Orthophosphate <=> Xanthine + alpha-D-Ribose 1-phosphate (R02297, EC 2.4.2.1). Catalysed by purine-nucleoside phosphorylase: pnp6, pnp4a.
- ATP => ADP. ATP + H2O <=> ADP + Orthophosphate (R00086, EC 3.6.1.15, 3.6.1.5, 3.6.1.-). Catalysed by adenosinetriphosphatase: 122564698; apyrase: entpd3, entpd1, 122564689; nucleoside-triphosphatase: ntpcr (122547112).
- ATP => AMP. ATP + H2O <=> AMP + Diphosphate (R00087, EC 3.6.1.9). Catalysed by ectonucleotide pyrophosphatase/phosphodiesterase family member 1/3: 122539873, 122544234.
- GTP => GDP. GTP + H2O <=> GDP + Orthophosphate (R00335, EC 3.6.1.5). Catalysed by apyrase: entpd3, entpd1, 122564689.
- GTP => GMP. GTP + H2O <=> GMP + Diphosphate (R00426, EC 3.6.1.9). Catalysed by ectonucleotide pyrophosphatase/phosphodiesterase family member 1/3: 122539873, 122544234.
- UTP => UDP. UTP + H2O <=> UDP + Orthophosphate (R00159, EC 3.6.1.5). Catalysed by apyrase: entpd3, entpd1, 122564689.
- UTP => UMP. UTP + H2O <=> UMP + Diphosphate (R00662, EC 3.6.1.9, 3.6.1.-). Catalysed by ectonucleotide pyrophosphatase/phosphodiesterase family member 1/3: 122539873, 122544234; putative bifunctional nucleoside triphosphate pyrophosphatase / methyltransferase: asmtl.
- CTP => CMP. CTP + H2O <=> CMP + Diphosphate (R00515, EC 3.6.1.9, 3.6.1.-). Catalysed by ectonucleotide pyrophosphatase/phosphodiesterase family member 1/3: 122539873, 122544234; putative bifunctional nucleoside triphosphate pyrophosphatase / methyltransferase: asmtl.
- CTP => CDP. CTP + H2O <=> CDP + Orthophosphate (R00569, EC 3.6.1.5). Catalysed by apyrase: entpd3, entpd1, 122564689.
- XTP => Xanthosine 5'-phosphate. XTP + H2O <=> Xanthosine 5'-phosphate + Diphosphate (R02720, EC 3.6.1.66). Catalysed by XTP/dITP diphosphohydrolase: itpa (122554597).
- dIDP <=> dITP. ATP + dIDP <=> ADP + dITP (R03530, EC 2.7.4.6). Catalysed by nucleoside-diphosphate kinase: nme6, nme7, 122560642, nme3, 122562312; adenylate/nucleoside-diphosphate kinase: ak9.
- dITP => 2'-Deoxyinosine 5'-phosphate. dITP + H2O <=> 2'-Deoxyinosine 5'-phosphate + Diphosphate (R03531, EC 3.6.1.66). Catalysed by XTP/dITP diphosphohydrolase: itpa.
- 2'-Deoxyinosine 5'-phosphate => Deoxyinosine. 2'-Deoxyinosine 5'-phosphate + H2O <=> Deoxyinosine + Orthophosphate (R12958, EC 3.1.3.5, 3.1.3.89). Catalysed by 5'-nucleotidase: 122540569, 122543083, 122548590, 122554964, 122557851, nt5m, nt5c2a, 122563770; 5'-deoxynucleotidase: hddc2; 5'-nucleotidase: nt5e.
- Deoxyinosine <=> Hypoxanthine. Deoxyinosine + Orthophosphate <=> Hypoxanthine + 2-Deoxy-D-ribose 1-phosphate (R02748, EC 2.4.2.1). Catalysed by purine-nucleoside phosphorylase: pnp6, pnp4a.
- dIDP => 2'-Deoxyinosine 5'-phosphate. dIDP + H2O <=> 2'-Deoxyinosine 5'-phosphate + Orthophosphate (R10235, EC 3.6.1.64). Catalysed by U8 snoRNA-decapping enzyme: zgc:103759 (122545443).
- ITP => IDP. ITP + H2O <=> IDP + Orthophosphate (R00719, EC 3.6.1.5). Catalysed by apyrase: entpd3, entpd1, 122564689.
- IDP <=> ITP. ATP + IDP <=> ADP + ITP (R00722, EC 2.7.4.6). Catalysed by nucleoside-diphosphate kinase: nme6, nme7, 122560642, nme3, 122562312; adenylate/nucleoside-diphosphate kinase: ak9.
- IDP => IMP. IDP + H2O <=> IMP + Orthophosphate (R00961, EC 3.6.1.5, 3.6.1.6, 3.6.1.64). Catalysed by apyrase: entpd3, entpd1, 122564689; ectonucleoside triphosphate diphosphohydrolase 5/6: entpd6, entpd5a; soluble calcium-activated nucleotidase 1: cant1a; ectonucleoside triphosphate diphosphohydrolase 4: entpd4, 122561324; U8 snoRNA-decapping enzyme: zgc:103759.
- dAMP <=> dADP. ATP + dAMP <=> ADP + dADP (R01547, EC 2.7.4.3). Catalysed by adenylate kinase: ak7b, ak5, ak2, ak8, 122564928; adenylate kinase: ak6; adenylate/nucleoside-diphosphate kinase: ak9.
- dAMP => Deoxyadenosine. dAMP + H2O <=> Deoxyadenosine + Orthophosphate (R02088, EC 3.1.3.5, 3.1.3.89). Catalysed by 5'-nucleotidase: 122540569, 122543083, 122548590, 122554964, 122557851, nt5m, nt5c2a, 122563770; 5'-deoxynucleotidase: hddc2; 5'-nucleotidase: nt5e.
- Deoxyadenosine => dAMP. ATP + Deoxyadenosine <=> ADP + dAMP (R02089, EC 2.7.1.76). Catalysed by deoxycitidine/deoxyadenosine/deoxyguanosine kinase: 122539294, 122543151, zgc:110540.
- Deoxyadenosine => Deoxyinosine. Deoxyadenosine + H2O <=> Deoxyinosine + Ammonia (R02556, EC 3.5.4.4). Catalysed by adenosine deaminase: 122549383, ada; adenosine deaminase CECR1: ada2a.
- Deoxyadenosine <=> Adenine. Deoxyadenosine + Orthophosphate <=> Adenine + 2-Deoxy-D-ribose 1-phosphate (R02557, EC 2.4.2.1). Catalysed by purine-nucleoside phosphorylase: pnp6, pnp4a.

Modules complete in this genome:
- Adenine ribonucleotide biosynthesis, IMP => ADP,ATP (M00049)
- Guanine ribonucleotide biosynthesis, IMP => GDP,GTP (M00050)
- Pyrimidine ribonucleotide biosynthesis, UMP => UDP/UTP,CDP/CTP (M00052)
- Deoxyribonucleotide biosynthesis, ADP/GDP/CDP/UDP => dATP/dGTP/dCTP/dUTP (M00053)
- Pyrimidine deoxyribonucleotide biosynthesis, UDP => dTTP (M00938)
- Guanine ribonucleotide degradation, GMP => Urate (M00959)
- Adenine ribonucleotide degradation, AMP => Urate (M00958)
